Alanine, aspartate and glutamate metabolism in Mycoplasma mycoides subsp. capri LC str. 95010
Subsystem of Path2Models BMID000000140240, a genome-scale metabolic model of Mycoplasma mycoides subsp. capri LC str. 95010. It holds 11 reactions and 6 genes.
The model assigns no subsystems; reactions are grouped by the KEGG pathway of their KEGG reaction, so a group may be only a fragment of its pathway. Arrows are two-way because the pipeline did not curate directions.

1. N6-(1,2-dicarboxyethyl)AMP AMP-lyase (fumarate-forming) (MNXR514_i), EC 4.3.2.2
   AMP + fumarate(2-) <-> N(6)-(1,2-dicarboxylatoethyl)-AMP(4-)  (intracellular)
   Genes: MLC_7740

2. IMP:L-aspartate ligase (GDP-forming) (MNXR54990_i), EC 6.3.4.4
   H(+) + IMP(2-) + L-aspartate(1-) + GTP <-> 2 H(+) + GDP(2-) + N(6)-(1,2-dicarboxylatoethyl)-AMP(4-) + phosphate  (intracellular)
   Genes: MLC_7750

3. L-glutamine:D-fructose-6-phosphate isomerase (deaminating) (MNXR37162_i), EC 2.6.1.16
   L-glutamine zwitterion + beta-D-fructofuranose 6-phosphate(2-) <-> 2-ammonio-2-deoxy-D-glucopyranose 6-phosphate(1-) + L-glutamate  (intracellular)
   Genes: MLC_7430

4. L-aspartate:L-glutamine amido-ligase (AMP-forming) (MNXR33036_i), EC 6.3.5.4
   H2O + ATP + L-glutamine zwitterion + L-aspartate(1-) <-> H(+) + diphosphate(3-) + AMP + L-asparagine zwitterion + L-glutamate  (intracellular)
   Genes: MLC_8870

5. L-aspartate:ammonia ligase (AMP-forming) (MNXR844_i), EC 6.3.1.1, 6.3.5.4
   H(+) + diphosphate(3-) + AMP + L-asparagine zwitterion <-> NH4(+) + ATP + L-aspartate(1-)  (intracellular)
   Genes: MLC_8870

6. L-Asparagine amidohydrolase (MNXR842_i), EC 3.5.1.1, 3.5.1.38, 3.5.5.4
   NH4(+) + L-aspartate(1-) <-> L-asparagine zwitterion + H2O  (intracellular)
   Genes: MLC_8870

7. L-alanine:oxaloacetate aminotransferase (MNXR14595_i), EC 2.6.1.12
   pyruvate + L-aspartate(1-) <-> L-alanine zwitterion + oxaloacetate  (intracellular)
   Genes: MLC_0550

8. L-Alanine:NAD+ oxidoreductase (deaminating) (MNXR621_i), EC 1.4.1.1
   H2O + L-alanine zwitterion + NAD(+) <-> H(+) + NADH(2-) + NH4(+) + pyruvate  (intracellular)
   Genes: MLC_0550

9. Carbon-dioxide:ammonia ligase (ADP-forming,carbamate-phosphorylating) (MNXR6370_i), EC 6.3.4.16
   3 H(+) + carbamoyl phosphate(2-) + 2 ADP + phosphate <-> CO(2) + NH4(+) + H2O + 2 ATP  (intracellular)
   Genes: MLC_6520

10. L-Alanine:2-oxoglutarate aminotransferase (MNXR32635_i), EC 2.6.1.2
   pyruvate + L-glutamate <-> 2-oxoglutarate + L-alanine zwitterion  (intracellular)
   Genes: MLC_0550

11. L-Alanine:glyoxylate aminotransferase (MNXR574_i), EC 2.6.1.44
   pyruvate + glycine <-> L-alanine zwitterion + glyoxylate  (intracellular)
   Genes: MLC_0550

Genes: MLC_7740, MLC_7750, MLC_8870, MLC_0550, MLC_7430, MLC_6520